Redox cofactors in an organism or community that the file does not name
Subsystem of Model Exported from COBRA Toolbox (emilpaulitz/PCM), a genome-scale metabolic model of an organism or community that the file does not name. It holds 3 reactions and 2 genes.

reaction | equation | compartment | EC | gene rule | PMID
Alternative NAD(P)H-ubiquinone oxidoreductase C1 | NADH + H+, proton + Plastoquinone-9 => NAD+ + Plastoquinol-9 | chloroplast | 1.6.5.9 | ATBla_1_5G17510 | -
Alternative NAD(P)H-ubiquinone oxidoreductase C1 | O2, oxygen + 2 Plastoquinol-9 => 2 H2O, water + 2 Plastoquinone-9 | chloroplast | 1.10.3.11 | ATBla_1_4G29120 | -
Alternative NAD(P)H-ubiquinone oxidoreductase C1 | NADPH + H+, proton + Plastoquinone-9 => NADP+ + Plastoquinol-9 | chloroplast | 1.6.5.9 | ATBla_1_5G17510 | -

Genes: ATBla_1_5G17510, ATBla_1_4G29120